Pathway: O-Antigen nucleotide sugar biosynthesis - Paraburkholderia sp. 22B1P
KEGG pathway pazz00541
Organism: Paraburkholderia sp. 22B1P (Prokaryotes > Bacteria > Betaproteobacteria > Paraburkholderia)
Genes are placed on KEGG's reference pathway by orthology. The organism may not use every step.
Only part of this genome's gene assignments is listed here.
Class: Metabolism > Glycan biosynthesis and metabolism

ADP-LDmanHep biosynthesis, sedoheptulose-7P => ADP-LDmanHep (module M00064, complete in this genome)
(1) Sedoheptulose 7-phosphate <=> D-glycero-beta-D-manno-Heptose 7-phosphate (R05645, EC 5.3.1.28). Catalysed by D-sedoheptulose 7-phosphate isomerase: PBP221_01270.
(2) D-glycero-beta-D-manno-Heptose 7-phosphate => D-glycero-beta-D-manno-Heptose 1,7-bisphosphate. ATP + D-glycero-beta-D-manno-Heptose 7-phosphate <=> ADP + D-glycero-beta-D-manno-Heptose 1,7-bisphosphate (R05646, EC 2.7.1.167). Catalysed by D-glycero-beta-D-manno-heptose-7-phosphate kinase: rfaE1 (PBP221_08110).
(3) D-glycero-beta-D-manno-Heptose 1,7-bisphosphate => D-glycero-beta-D-manno-Heptose 1-phosphate. D-glycero-beta-D-manno-Heptose 1,7-bisphosphate + H2O <=> D-glycero-beta-D-manno-Heptose 1-phosphate + Orthophosphate (R05647, EC 3.1.3.82). Catalysed by D-glycero-D-manno-heptose 1,7-bisphosphate phosphatase: gmhB (PBP221_04210).
(4) D-glycero-beta-D-manno-Heptose 1-phosphate => ADP-D-glycero-beta-D-manno-heptose. ATP + D-glycero-beta-D-manno-Heptose 1-phosphate <=> Diphosphate + ADP-D-glycero-beta-D-manno-heptose (R05644, EC 2.7.7.70). Catalysed by D-glycero-beta-D-manno-heptose 1-phosphate adenylyltransferase: rfaE2 (PBP221_02360).
(5) ADP-D-glycero-beta-D-manno-heptose <=> ADP-L-glycero-beta-D-manno-heptose (R05176, EC 5.1.3.20). Catalysed by ADP-L-glycero-D-manno-heptose 6-epimerase: rfaD (PBP221_08120).

CMP-KDO biosynthesis, ribulose-5P => CMP-KDO (module M00063, complete in this genome)
(1) D-Ribulose 5-phosphate <=> D-Arabinose 5-phosphate. D-Arabinose 5-phosphate <=> D-Ribulose 5-phosphate (R01530, EC 5.3.1.13). Catalysed by arabinose-5-phosphate isomerase: PBP221_03450, PBP221_84650.
(2) D-Arabinose 5-phosphate => 3-Deoxy-D-manno-octulosonate 8-phosphate. 3-Deoxy-D-manno-octulosonate 8-phosphate + Orthophosphate <=> Phosphoenolpyruvate + D-Arabinose 5-phosphate + H2O (R03254, EC 2.5.1.55). Catalysed by 2-dehydro-3-deoxyphosphooctonate aldolase (KDO 8-P synthase): kdsA (PBP221_11620), kdsA (PBP221_84680).
(3) 3-Deoxy-D-manno-octulosonate 8-phosphate => 3-Deoxy-D-manno-octulosonate. 3-Deoxy-D-manno-octulosonate 8-phosphate + H2O <=> 3-Deoxy-D-manno-octulosonate + Orthophosphate (R03350, EC 3.1.3.45). Catalysed by 3-deoxy-D-manno-octulosonate 8-phosphate phosphatase (KDO 8-P phosphatase): PBP221_03440, PBP221_84670.
(4) 3-Deoxy-D-manno-octulosonate => CMP-3-deoxy-D-manno-octulosonate. CTP + 3-Deoxy-D-manno-octulosonate <=> Diphosphate + CMP-3-deoxy-D-manno-octulosonate (R03351, EC 2.7.7.38). Catalysed by 3-deoxy-manno-octulosonate cytidylyltransferase (CMP-KDO synthetase): kdsB (PBP221_05630), kdsB (PBP221_84660).

dTDP-L-Rha biosynthesis, Glc-1P => dTDP-L-Rha (module M00793, complete in this genome)
(1) D-Glucose 1-phosphate => dTDP-glucose. dTTP + D-Glucose 1-phosphate <=> Diphosphate + dTDP-glucose (R02328, EC 2.7.7.24). Catalysed by glucose-1-phosphate thymidylyltransferase: rfbA (PBP221_25260), rfbA (PBP221_61980), rfbA (PBP221_84780).
(2) dTDP-glucose => dTDP-4-oxo-6-deoxy-D-glucose. dTDP-glucose <=> dTDP-4-oxo-6-deoxy-D-glucose + H2O (R06513, EC 4.2.1.46). Catalysed by dTDP-glucose 4,6-dehydratase: rfbB (PBP221_25270), rfbB (PBP221_61990), rfbB (PBP221_84810).
(3) dTDP-4-oxo-6-deoxy-D-glucose <=> dTDP-4-dehydro-beta-L-rhamnose (R06514, EC 5.1.3.13). Catalysed by dTDP-4-dehydrorhamnose 3,5-epimerase: PBP221_25120, rfbC (PBP221_25250), rfbC (PBP221_84790).
(4) dTDP-4-dehydro-beta-L-rhamnose => dTDP-L-rhamnose. dTDP-L-rhamnose + NADP+ <=> dTDP-4-dehydro-beta-L-rhamnose + NADPH + H+ (R02777, EC 1.1.1.133). Catalysed by dTDP-4-dehydrorhamnose reductase: PBP221_21990, rfbD (PBP221_25240), rfbD (PBP221_84800).

GDP-6-deoxy-Tal biosynthesis, GDP-Man => GDP-6-deoxy-Tal (module M01019, complete in this genome)
(1) GDP-mannose => GDP-4-dehydro-6-deoxy-D-mannose. GDP-mannose <=> GDP-4-dehydro-6-deoxy-D-mannose + H2O (R00888, EC 4.2.1.47). Catalysed by GDPmannose 4,6-dehydratase: gmd (PBP221_16290), gmd (PBP221_26470), gmd (PBP221_61890).
(2) GDP-4-dehydro-6-deoxy-D-mannose => GDP-6-deoxy-D-talose. GDP-6-deoxy-D-talose + NAD+ <=> GDP-4-dehydro-6-deoxy-D-mannose + NADH + H+ (R03396, EC 1.1.1.135). Catalysed by GDP-6-deoxy-D-talose 4-dehydrogenase: PBP221_25280. Alternatively: GDP-6-deoxy-D-talose + NADP+ <=> GDP-4-dehydro-6-deoxy-D-mannose + NADPH + H+ (R03398, EC 1.1.1.135). Catalysed by GDP-6-deoxy-D-talose 4-dehydrogenase: PBP221_25280.

CDP-Abe biosynthesis, Glc-1P => CDP-Abe (module M01030, partly present)
(1) D-Glucose 1-phosphate <=> CDP-glucose. CTP + D-Glucose 1-phosphate <=> Diphosphate + CDP-glucose (R00956, EC 2.7.7.33). Catalysed by glucose-1-phosphate cytidylyltransferase: rfbF (PBP221_25100).
(2) CDP-glucose => CDP-4-dehydro-6-deoxy-D-glucose. CDP-glucose <=> CDP-4-dehydro-6-deoxy-D-glucose + H2O (R02426, EC 4.2.1.45). Catalysed by CDP-glucose 4,6-dehydratase: rfbG (PBP221_25110).
(3) CDP-4-dehydro-6-deoxy-D-glucose => CDP-4-dehydro-3,6-dideoxy-D-glucose. CDP-4-dehydro-3,6-dideoxy-D-glucose + NAD+ + H2O <=> CDP-4-dehydro-6-deoxy-D-glucose + NADH + H+ (R03391, EC 1.17.1.1). Catalysed by CDP-4-dehydro-6-deoxyglucose reductase, E3: PBP221_06410. Alternatively: CDP-4-dehydro-3,6-dideoxy-D-glucose + NADP+ + H2O <=> CDP-4-dehydro-6-deoxy-D-glucose + NADPH + H+ (R03392, EC 1.17.1.1). Catalysed by CDP-4-dehydro-6-deoxyglucose reductase, E3: PBP221_06410.
(4) CDP-4-dehydro-3,6-dideoxy-D-glucose => CDP-abequose. Reaction R08711.

GDP-DDmanHep biosynthesis, sedoheptulose-7P => GDP-DDmanHep (module M01028, partly present)
(1) Sedoheptulose 7-phosphate <=> D-glycero-alpha-D-manno-Heptose 7-phosphate (R09769, EC 5.3.1.28). Catalysed by D-sedoheptulose 7-phosphate isomerase: PBP221_01270.
(2) D-glycero-alpha-D-manno-Heptose 7-phosphate => D-glycero-alpha-D-manno-Heptose 1,7-bisphosphate. Reaction R09770.
(3) D-glycero-alpha-D-manno-Heptose 1,7-bisphosphate => D-glycero-alpha-D-manno-Heptose 1-phosphate. D-glycero-alpha-D-manno-Heptose 1,7-bisphosphate + H2O <=> D-glycero-alpha-D-manno-Heptose 1-phosphate + Orthophosphate (R09771, EC 3.1.3.83). Catalysed by D-glycero-D-manno-heptose 1,7-bisphosphate phosphatase: gmhB.
(4) D-glycero-alpha-D-manno-Heptose 1-phosphate => GDP-D-glycero-alpha-D-manno-heptose. Reaction R09772.

Further reactions
* UDP-glucose => UDP-glucuronate. UDP-glucose + H2O + 2 NAD+ <=> UDP-glucuronate + 2 NADH + 2 H+ (R00286, EC 1.1.1.22). Catalysed by UDPglucose 6-dehydrogenase: PBP221_08100, PBP221_16400.
* UDP-L-Ara4FN => Undecaprenyl phosphate alpha-L-Ara4FN. UDP-L-Ara4FN + di-trans,poly-cis-Undecaprenyl phosphate <=> Undecaprenyl phosphate alpha-L-Ara4FN + UDP (R07661, EC 2.4.2.53). Catalysed by undecaprenyl-phosphate 4-deoxy-4-formamido-L-arabinose transferase: PBP221_18390.
* GDP-4-dehydro-6-deoxy-D-mannose => GDP-L-fucose. GDP-L-fucose + NADP+ <=> GDP-4-dehydro-6-deoxy-D-mannose + NADPH + H+ (R05692, EC 1.1.1.271). Catalysed by GDP-L-fucose synthase: PBP221_26460.
* D-Mannose 1-phosphate <=> GDP-mannose. GTP + D-Mannose 1-phosphate <=> Diphosphate + GDP-mannose (R00885, EC 2.7.7.13). Catalysed by mannose-1-phosphate guanylyltransferase / mannose-6-phosphate isomerase: PBP221_16420, PBP221_24960, PBP221_26510, PBP221_38250.
* D-Glucose 1-phosphate <=> UDP-glucose. UTP + D-Glucose 1-phosphate <=> Diphosphate + UDP-glucose (R00289, EC 2.7.7.9). Catalysed by UTP--glucose-1-phosphate uridylyltransferase: galU (PBP221_10050), galU (PBP221_16210), galU (PBP221_26560), PBP221_84910.
* N-Acetyl-alpha-D-glucosamine 1-phosphate => UDP-N-acetyl-alpha-D-glucosamine. UTP + N-Acetyl-alpha-D-glucosamine 1-phosphate <=> Diphosphate + UDP-N-acetyl-alpha-D-glucosamine (R00416, EC 2.7.7.23). Catalysed by bifunctional UDP-N-acetylglucosamine pyrophosphorylase / glucosamine-1-phosphate N-acetyltransferase: glmU (PBP221_30890).

Modules complete in this genome
* CMP-KDO biosynthesis, ribulose-5P => CMP-KDO (M00063)
* ADP-LDmanHep biosynthesis, sedoheptulose-7P => ADP-LDmanHep (M00064)
* dTDP-L-Rha biosynthesis, Glc-1P => dTDP-L-Rha (M00793)
* GDP-L-Fuc biosynthesis, GDP-Man => GDP-L-Fuc (M01016)
* GDP-6-deoxy-Tal biosynthesis, GDP-Man => GDP-6-deoxy-Tal (M01019)
